Glyoxylate and dicarboxylate metabolism in Clostridioides mangenotii TR
Subsystem of AGORA2 Clostridioides mangenotii TR, a genome-scale metabolic model of Clostridioides mangenotii TR, version 2.01. It holds 3 reactions and 3 genes.

reaction | equation | compartment | EC | gene rule | PMID
GLXO1: Glyoxylate Oxidase | glyoxylate + Water + Nicotinamide adenine dinucleotide → 2 proton + Nicotinamide adenine dinucleotide - reduced + oxalate(2-) | cytosol | - | T473_RS0102945 | -
PGLYCP: Phosphoglycolate Phosphatase | 2-phosphonatoglycolate(3-) + Water → glycolate + hydrogenphosphate | cytosol | 3.1.3.18 | T473_RS0108530 | -
TARTD: L(+)-tartrate dehydratase | L-tartrate → Water + Oxaloacetate | cytosol | 4.2.1.32 | T473_RS0113300 | -